2807625.3 (emmamglass/PATHGENN): Reactions with no subsystem
Organism: Staphylococcus sp. SM3655
101 reactions and 122 genes.
Identifiers like sau:SA0123 are KEGG genes, often of other species, which seem to stand in for this genome's matching genes.

1. dTDPglucose 4-epimerase, EC 5.1.3.2
   dTDPglucose ⇌ dTDP-galactose  (cytosol)
   Genes: sau:SA0123 or suz:MS7_0156 or baco:OXB_0094 or puv:PUV_23990 or nid:NPIRD3C_0021 or fra:Francci3_0224

2. rxn03282, EC 1.1.1.1
   5beta-Cholestane-3alpha,7alpha,26-triol + NAD ⇌ 3alpha,7alpha-Dihydroxy-5beta-cholestan-26-al + NADH + H+  (cytosol)
   Genes: ene:ENT_01630 or reh:H16_B1699

3. 3alpha,7alpha-Dihydroxy-5beta-cholestan-26-al:NAD+ oxidoreductase, EC 1.2.1.3
   H2O + NAD + 3alpha,7alpha-Dihydroxy-5beta-cholestan-26-al ⇌ 3alpha,7alpha-Dihydroxy-5beta-cholestanate + NADH + 2 H+  (cytosol)
   Genes: sam:MW1861 or sam:MW2046 or sau:SA0162

4. Pled, EC 2.7.7.65
   2 GTP ⇌ cdiGMP + 2 PPi + 2 H+  (cytosol)
   Genes: wen:wHa_01880 or emt:CPZ25_011810 or gtl:EP073_00665 or rir:BN877_I1276 or cad:Curi_c28900 or mev:Metev_1159 or apai:APAC_0499 or tjr:TherJR_1765 or mzi:HWN40_09105 or hmr:Hipma_0333

5. NADH:(quinone-acceptor) oxidoreductase, EC 1.6.5.2
   Vitamin K + NADH + H+ ⇌ Reduced Vitamin K + NAD  (cytosol)
   Genes: bmyo:BG05_2706 or swa:A284_10550 or mii:BTJ40_11310 or pdh:B9T62_06150

6. UDP-N-acetyl-D-glucosamine:protein-O-beta-N-acetyl-D-glucosaminyl transferase, EC 2.4.1.255
   UDP-N-acetylglucosamine + [Protein]-L-serine ⇌ [Protein]-3-O-(N-acetyl-D-glucosaminyl)-L-serine + UDP  (cytosol)
   Genes: cyc:PCC7424_2942 or dfs:HGD76_03640

7. N-Acetylmuramoyl-Ala amidohydrolase, EC 3.5.1.28
   N-Acetylmuramoyl-Ala + H2O ⇌ N-Acetyl-D-muramoate + L-Alanine  (cytosol)
   Genes: bcy:Bcer98_3449 or lbh:Lbuc_1998 or dfg:B0537_14065 or slg:SLGD_02235 or cdj:BFC22_03470 or tpz:Tph_c18470 or dpm:FNV33_04275 or thl:TEH_17920 or sau:SA1458

8. Protein biosynthesis
   0.5 L-Alanine + 0.25 L-Arginine + 0.5 L-Asparagine + 0.5 L-Aspartate + 0.05 L-Cysteine + 0.25 L-Glutamine + 0.5 L-Glutamate + 0.5 Glycine + 0.05 L-Histidine + 0.5 L-Isoleucine + 0.5 L-Leucine + 0.5 L-Lysine + 0.25 L-Methionine + 0.5 L-Phenylalanine + 0.25 L-Proline + 0.5 L-Serine + 0.5 L-Threonine + 0.05 L-Tryptophan + 0.25 L-Tyrosine + 0.5 L-Valine + H2O + 20 ATP → Protein biosynthesis + 20 ADP + 20 Phosphate  (cytosol)

9. Biomass Reaction
   0.4 Protein biosynthesis + 0.15 RNA transcription + 0.05 DNA replication + 0.05 Lipid + 0.2 Cell Wall polymer + 0.2 Cofactor Pool + 20 H2O + 20 ATP → Biomass + 20 ADP + 20 Phosphate  (cytosol)

10. 2-Propyn-1-al:NAD+ oxidoreductase, EC 1.2.1.3
   2-Propyn-1-al + H2O + NAD ⇌ Propynoate + NADH + 2 H+  (cytosol)
   Genes: sam:MW1861 or sam:MW2046 or sau:SA0162

11. Glycodeoxycholate amidohydrolase, EC 3.5.1.24
   Glycodeoxycholate + H2O ⇌ Deoxycholate + Glycine  (cytosol)
   Genes: cbb:CLD_2374

12. ASPAROXO-RXN, EC 2.6.1.-
   Glyoxalate + L-Asparagine ⇌ Glycine + 2-Oxosuccinamate  (cytosol)

13. Taurodeoxycholate amidohydrolase, EC 3.5.1.24
   Taurodeoxycholate + H2O ⇌ Taurine + Deoxycholate  (cytosol)
   Genes: cbb:CLD_2374

14. O3-Acetyl-L-serine acetate-lyase (adding hydrogen sulfide), EC 2.5.1.47, 2.5.1.49
   O-Acetyl-L-serine + H2S2O3 + trdrd ⇌ Sulfite + Acetate + H+ + L-Cysteine + trdox  (cytosol)
   Genes: sesp:BN6_39490 or carc:NY10_1407 or sau:SA0471

15. Hydrogen Sulfide Nadp Oxidoreductase
   3 H2O + NADP + H2S ⇌ NADPH + 5 H+ + Sulfite  (cytosol)
   Genes: bmyc:DJ92_1849 or suu:M013TW_2598

16. O-Succinylhomoserine (Thiol)-Lyase, EC 2.5.1.48
   L-Cysteine + O-Succinyl-L-homoserine → Cystathionine + Succinate + H+  (cytosol)
   Genes: saun:SAKOR_00356

17. protoporphyrinogen oxidase (anaerobic), EC 1.3.3.4
   3 Fumarate + ProtoporphyrinogenIX ⇌ 3 Succinate + Protoporphyrin  (cytosol)

18. tRNA-guanine:queuine tRNA-ribosyltransferase, EC 2.4.2.29
   Base Q + tRNA guanine ⇌ tRNA queuine + Guanine  (cytosol)
   Genes: psf:PSE_3210 or sau:SA1465

19. (S)-2-Acetolactate pyruvate-lyase (carboxylating), EC 2.2.1.6
   2-Hydroxyethyl-ThPP + Pyruvate ⇌ (2S)-2-hydroxy-2-methyl-3-oxobutanoate + TPP  (cytosol)
   Genes: sac:SACOL2043 or sud:ST398NM01_2268 or sau:SA1860

20. (S)-2-Aceto-2-hydroxybutanoate pyruvate-lyase (carboxylating), EC 2.2.1.6
   2-Oxobutyrate + 2-Hydroxyethyl-ThPP ⇌ 2-Aceto-2-hydroxybutanoate + TPP  (cytosol)
   Genes: sac:SACOL2043 or sud:ST398NM01_2268 or sau:SA1860

21. 2-Acetolactate pyruvate-lyase (carboxylating), EC 2.2.1.6
   Pyruvate + 2-Hydroxyethyl-ThPP ⇌ TPP + ALCTT  (cytosol)
   Genes: sac:SACOL2043 or sud:ST398NM01_2268 or sau:SA1860

22. 3'(2'),5'-BISPHOSPHATE-NUCLEOTIDASE-RXN, EC 3.1.3.7
   Adenosine 3-5-bisphosphate + H2O → Phosphate + AMP  (cytosol)
   Genes: suz:MS7_1710 or kst:KSMBR1_2007 or aae:aq_1630 or dat:HRM2_10850

23. Nitrite:(acceptor) oxidoreductase, EC 1.7.99.4
   2 Cytochrome c3+ + H2O + Nitrite ⇌ 2 Cytochrome c2+ + Nitrate + 3 H+  (cytosol)
   Genes: elp:P12B_c1661 or sac:SACOL2392 or sam:MW2318 or sue:SAOV_2442c

24. Nitrite:Nitrite Oxidoreductase, EC 1.7.6.1
   3 Nitrite ⇌ H2O + H+ + Nitrate + 2 NO  (cytosol)

25. nitric oxide, NAD(P)H2:oxygen oxidoreductase, EC 1.14.12.17
   NADH + 2 O2 + 2 NO → NAD + H+ + 2 Nitrate  (cytosol)

26. Protein N6 Octanoyl Lysine Sulfur Sulfurtransferase
   2 S + Protein N6-(octanoyl)lysine + S-Adenosyl-L-methionine ⇌ L-Methionine + 5'-Deoxyadenosine + Protein N6-(lipoyl)lysine + H+  (cytosol)
   Genes: sau:SA0785

27. glutathione-disulfide reductase, EC 1.8.1.7
   NADH + H+ + Oxidized glutathione ⇌ NAD + 2 GSH  (cytosol)
   Genes: suw:SATW20_00550 or llm:llmg_2331

28. (5-L-Glutamyl)-Peptide:Se-Methylselenocysteine 5-Glutamyltransferase, EC 2.3.2.2
   Se-Methylselenocysteine + (5-L-Glutamyl)-peptide ⇌ 5-L-Glutamyl-Se-methylselenocysteine + Peptide  (cytosol)
   Genes: sau:SA0202

29. gamma-glutamyltranspeptidase family protein, EC 2.3.2.2
   Leukotriene C4 + H2O ⇌ LTD4 + 2-Aminoglutaric acid  (cytosol)
   Genes: sau:SA0202

30. Gamma Glutamyl Beta Aminopropiononitrile Amidohydrolase
   2-Aminoglutaric acid + H+ + L-3-Cyanoalanine → gamma-Glutamyl-3-aminopropiononitrile + H2O + CO2  (cytosol)
   Genes: sau:SA0202

31. UDP-glucose:ditrans,octacis-undecaprenyl-phosphate glucose phosphotransferase, EC 2.7.8.31
   (2Z,6Z,10Z,14Z,18Z,22Z,26Z,30Z,34E,38E)-3,7,11,15,19,23,27,31,35,39,43-undecamethyltetratetraconta-2,6,10,14,18,22,26,30,34,38,42-undecaen-1-yl phosphate + UDP-glucose ⇌ alpha-D-Glucopyranosyl-diphospho-ditrans,octacis-undecaprenol + UMP  (cytosol)
   Genes: bfs:BF9343_2695 or pbor:BSF38_00473

32. CTP:tRNA cytidylyltransferase, EC 2.7.7.72
   CTP + tRNA with a 3' cytidine ⇌ tRNA with a 3' CC + PPi + H+  (cytosol)
   Genes: dak:DaAHT2_2074 or taci:TDSAC_1224 or sau:SA1290

33. ATP:tRNA adenylyltransferase, EC 2.7.7.72
   tRNA with a 3' CC + ATP ⇌ tRNA with a 3' CCA end + PPi + H+  (cytosol)
   Genes: dak:DaAHT2_2074 or taci:TDSAC_1224 or sau:SA1290

34. Methanol Hydrogen Peroxide Oxidoreductase, EC 1.11.1.21, 1.11.1.6, 1.11.1.7
   Methanol + H2O2 → Formaldehyde + 2 H2O  (cytosol)
   Genes: sau:SA1170 or rsa:RSal33209_0845

35. 6-Phospho-Beta-D-Glucosyl-(1->4)-D-Glucose 6-Phosphoglucohydrolase, EC 3.2.1.86
   cellobiose 6-phoshate + H2O ⇌ beta-D-Glucose + beta-D-Glucose 6-phosphate  (cytosol)
   Genes: sac:SACOL0251

36. 2-dehydro-L-idonate:NADP+ 5-oxidoreductase, EC 1.1.1.274
   2-Dehydro-D-galactonate + NADP ⇌ 2,5-diketo-D-gluconate + NADPH + H+  (cytosol)
   Genes: req:REQ_12270 or sav:SAV2200 or arm:ART_3754

37. Fructokinase, EC 2.7.1.1, 2.7.1.4
   ATP + D-Fructose ⇌ ADP + H+ + D-fructose-6-phosphate  (cytosol)
   Genes: sam:MW1964

38. 2-oxoglutarate synthase, EC 1.2.7.3
   CO2 + H+ + Succinyl-CoA + Reducedferredoxin ⇌ CoA + 2-Oxoglutarate + Oxidizedferredoxin  (cytosol)
   Genes: sau:SA1131 or sau:SA1132

39. 4-Carboxy-4-hydroxy-2-oxoadipate hydro-lyase, EC 4.2.1.80
   4-Carboxy-4-hydroxy-2-oxoadipate ⇌ 4-Carboxy-2-oxo-3-hexenedioate + H2O  (cytosol)
   Genes: ebw:BWG_0239

40. Farnesyl-Diphosphate:Farnesyl-Diphosphate Farnesyltransferase (4,4'-Diapophytoene Forming), EC 2.5.1.96
   2 Farnesyldiphosphate → Dehydrosqualene + 2 PPi + 2 H+  (cytosol)
   Genes: sam:MW2483

41. ATP:adenylylsulfate 3'-phosphotransferase, EC 2.7.1.25
   ATP + Adenylylselenate ⇌ 3'-Phosphoadenylylselenate + ADP + H+  (cytosol)
   Genes: aoz:HUE56_19560 or gur:Gura_3828 or bju:BJ6T_83700 or pmob:HG718_01310 or pcay:FRD00_13355

42. ATP:N-acetyl-D-glucosamine 1-phosphotransferase, EC 2.7.1.162
   N-Acetyl-beta-D-glucosamine + ATP ⇌ 2-acetamido-2-deoxy-1-O-phosphonato-alpha-D-glucopyranose + ADP + H+  (cytosol)
   Genes: pmz:HMPREF0659_A5818 or metg:HT051_00430

43. Purine-Nucleoside:Phosphate Ribosyltransferase, EC 2.4.2.1
   Purine + Ribose 1-phosphate → Nebularine + Phosphate  (cytosol)
   Genes: sau:SA1940 or sau:SA0131

44. Malate Oxidase, EC 1.1.3.3
   O2 + L-Malate → H2O2 + Oxaloacetate  (cytosol)
   Genes: sau:SA2155 or sau:SA2400

45. Monocarboxylic acid amide amidohydrolase, EC 3.5.1.4
   Monocarboxylic acid amide + H2O ⇌ NH3 + Carboxylic acid  (cytosol)
   Genes: vei:Veis_0353 or lagg:B0E33_10030

46. menaquinol:O2 oxidoreductase (H+-transporting), EC 1.10.3.12
   O2 + 2 Menaquinol ⇌ 2 H2O + 2 mql7  (cytosol)
   Genes: sau:SA0911 or sau:SA0910 or sau:SA0912 or sau:SA0913

47. [enzyme]-S-sulfanylcysteine:tRNA-uridine sulfurtransferase(ATP-hydrolysing), EC 2.8.1.4
   tRNA uridine + C15812 + ATP ⇌ tRNA containing s2U + C15811 + PPi + AMP  (cytosol)
   Genes: fph:Fphi_1863 or sam:MW1571

48. GDP-mannose:D-Glc-beta-(1->4)-Glc-alpha-1-diphospho-ditrans,octacis-undecaprenol 3-alpha-mannosyltransferase, EC 2.4.1.252
   D-Glc-beta-(1->4)-Glc-alpha-1-diphospho-ditrans,octacis-undecaprenol + GDP-mannose ⇌ D-Man-alpha-(1->3)-D-Glc-beta-(1->4)-D-Glc-alpha-1-diphospho-ditrans,octacis-undecaprenol + GDP  (cytosol)
   Genes: prd:F7984_04750 or fes:HER31_17020

49. Aconitate Hydratase, Glyoxysome, EC 4.2.1.3
   Citrate ⇌ Isocitrate  (cytosol)
   Genes: sau:SA1184

50. 4,4'-Diapophytoene:Fad Oxidoreductase, EC 1.3.8.2
   (4E,6E,8E,10E,12E,14E,16E,18E,20E)-2,6,10,15,19,23-hexamethyltetracosa-2,4,6,8,10,12,14,16,18,20,22-undecaene + 4 FADH2 → 4 FAD + Dehydrosqualene  (cytosol)
   Genes: sau:SA2348

51. 1.3.1.10-RXN, EC 1.3.1.104, 1.3.1.39
   Acyl-[acyl-carrier protein] + NADP ⇌ trans-2,3-Dehydroacyl-[acyl-carrier protein] + NADPH + H+  (cytosol)
   Genes: sau:SA0869

52. Glucose 6-Phosphate Dehydrogenase (G6P-A), EC 1.1.1.49
   NADP + 6-O-phosphonato-alpha-D-glucopyranose ⇌ NADPH + H+ + 6-phospho-D-glucono-1-5-lactone  (cytosol)
   Genes: sau:SA1336

53. N-acyl-L-homoserine-lactone lactonohydrolase, EC 3.1.1.81
   N-Acyl-L-homoserine lactone + H2O ⇌ N-Acyl-L-homoserine + H+  (cytosol)
   Genes: aprs:BI364_15345

54. Atp:L-Selenomethione S-Adenosyltransferase, EC 2.5.1.6
   H2O + ATP + Selenomethionine ⇌ Se-Adenosylselenomethionine + Phosphate + PPi + H+  (cytosol)
   Genes: sam:MW1728

55. acetyl-CoA:phosphinothricin N-acetyltransferase, EC 2.3.1.183
   L-2-Amino-4-(hydroxymethylphosphinyl)butanoate + Acetyl-CoA ⇌ N-Acetylphinothricin + CoA + H+  (cytosol)
   Genes: mmw:Mmwyl1_0493

56. Histidinol dehydrogenase, EC 1.1.1.23
   H2O + 2 NAD + L-Histidinol ⇌ 2 NADH + 3 H+ + L-Histidine  (cytosol)
   Genes: saa:SAUSA300_2611

57. Dihydrolipoyllysine-Residue (2-Methylpropanoyl)Transferase, Isovaleryl-Coa Forming, EC 2.3.1.168
   S-(3-Methylbutanoyl)-dihydrolipoamide + CoA ⇌ Isovaleryl-CoA + Dihydrolipoamide  (cytosol)
   Genes: sao:SAOUHSC_01611

58. Dihydrolipoamide Dehydrogenase, EC 1.8.1.4
   Dihydrolipoamide + NAD ⇌ Lipoamide + NADH + H+  (cytosol)
   Genes: grc:GI584_10235 or sau:SA1349 or sau:SA0946

59. 3-Methyl-2-Oxobutanoate:Lipoamide Oxidoreductase(Decarboxylating And Acceptor-2-Methylpropanoylating), EC 1.2.4.4
   H+ + 3-Methyl-2-oxobutanoate + Lipoamide → S-(2-Methylpropionyl)-dihydrolipoamide + CO2  (cytosol)
   Genes: sau:SA1348 or sta:STHERM_c19760 or sac:SACOL1561

60. 2-oxoisovalerate dehydrogenase, putative / 3-methyl-2-oxobutanoate dehydrogenase, putative / branched-chain alpha-keto acid dehydrogenase E1 alpha subunit, putative, EC 1.2.4.4
   2-Oxo-3-methylvalerate + H+ + Lipoamide ⇌ S-(2-Methylbutanoyl)-dihydrolipoamide + CO2  (cytosol)
   Genes: sau:SA1348 or sta:STHERM_c19760 or sac:SACOL1561

61. Dihydrolipoyllysine-Residue (2-Methylpropanoyl)Transferase, 2-Methylbutanoyl-Coa Forming, EC 2.3.1.168
   CoA + S-(2-Methylbutanoyl)-dihydrolipoamide ⇌ 2-Methylbutyryl-CoA + Dihydrolipoamide  (cytosol)
   Genes: sao:SAOUHSC_01611

62. PYRUVATEDECARB-RXN, EC 1.2.4.1
   Pyruvate + H+ + Lipoamide → S-Acetyldihydrolipoamide + CO2  (cytosol)
   Genes: sau:SA0944 or sau:SA0943-1

63. Acylphosphatase, EC 3.6.1.7
   H2O + 1,3-Bisphospho-D-glycerate → Phosphate + H+ + 3-Phosphoglycerate  (cytosol)
   Genes: sau:SA1236

64. Cyanoglycoside glucohydrolase, EC 3.2.1.21
   Cyanoglycoside + H2O ⇌ Cyanohydrin + D-Glucose  (cytosol)
   Genes: mfol:DXT68_14260

65. R05617_c
   14 Farnesylfarnesylgeraniol + 37 1-4-Dihydroxy-2-naphthoate ⇌ 27 CO2 + 14 PPi + 135 H+ + 47 2dmmq7  (cytosol)
   Genes: sau:SA0894

66. 4-(phosphonooxy)threonine:NAD oxidoreductase, EC 1.1.1.262
   NAD + 4-(Phosphonooxy)-threonine → NADH + CO2 + 3-Amino-2-oxopropyl phosphate  (cytosol)
   Genes: rhj:HZY79_12550

67. Teichoic acid biosynthesis
   N-Acetyl-beta-D-mannosaminyl-1,4-N-acetyl-D- glucosaminyldiphosphoundecaprenol + CDPglycerol → Teichoic acid + CMP  (cytosol)

68. Gram positive cell wall biosynthesis
   0.05 Teichoic acid + 1.5 generic peptidoglycan (mass) → Cell Wall polymer  (cytosol)

69. UDP-N-acetylmuramoyl-L-alanyl-gamma-D-glutamyl-L-lysyl-D-alanyl-D-alanine carboxypeptidase
   H2O + UDPMurAc(oyl-L-Ala-D-gamma-Glu-L-Lys-D-Ala-D-Ala) ⇌ UDP-N-acetylmuramoyl-L-alanyl-D-glutamyl-L-lysyl-D-alanine + D-Alanine  (cytosol)

70. Udp-N-Acetylmuramoyl-L-Alanyl-Gamma-D-Glutamyl-L-Lysyl-D-Alanyl-D-Alanine Carboxypeptidase, EC 3.4.17.8
   H2O + UDP-N-acetylmuramoyl-L-alanyl-D-glutamyl-L-lysyl-D-alanyl-D-alanine ⇌ UDP-N-acetylmuramoyl-L-alanyl-D-glutamyl-L-lysyl-D-alanine + D-Alanine  (cytosol)

71. Peptidoglycan synthesis
   Undecaprenyl-diphospho-N-acetylmuramoyl-(N-acetylglucosamine)-L-alanyl-gamma-D-glutamyl-L-lysyl-D-alanyl-D-alanine + Undecaprenyl-diphospho-N-acetylmuramoyl--N-acetylglucosamine-L-ala-D-glu-meso-2-6-diaminopimeloyl-D-ala-D-ala + 4 ATP + H2O → generic peptidoglycan (mass) + Bactoprenyl diphosphate + 0.5 D-Alanine + 4 ADP + 4 Phosphate  (cytosol)

72. Sodium Pump, EC 3.6.3.9, 7.2.2.l
   2 K+ [extracellular] + 3 Na+ [extracellular] + H2O [extracellular] + ATP [cytosol] ⇌ 2 K+ [cytosol] + 3 Na+ [cytosol] + ADP [cytosol] + Phosphate [cytosol] + H+ [cytosol]

73. myristoyl-UDP-glucosyltransferase (monoglucosyl)
   1,2-Diacyl-sn-glycerol ditetradecanoyl + UDP-glucose ⇌ Monoglucosyl-1,2 dimyristoylglycerol + UDP  (cytosol)

74. myristoyl-UDP-glucosyltransferase (diglucosyl)
   UDP-glucose + Monoglucosyl-1,2 dimyristoylglycerol ⇌ Diglucosyl-1,2 dimyristoylglycerol + UDP  (cytosol)

75. Lipid composition
   0.005 Phosphatidylglycerophosphate ditetradecanoyl + 0.005 Phosphatidylglycerol dioctadecanoyl + 0.005 Phosphatidylglycerophosphate dihexadecanoyl + 0.005 Diglucosyl-1,2 dipalmitoylglycerol + 0.005 Diglucosyl-1,2 dimyristoylglycerol + 0.005 Monoglucosyl-1,2 dipalmitoylglycerol + 0.005 Monoglucosyl-1,2 dimyristoylglycerol → Lipid  (cytosol)

76. palmitoyl-UDP-glucosyltransferase (monoglucosyl)
   1,2-Diacyl-sn-glycerol dihexadecanoyl + UDP-glucose ⇌ UDP + Monoglucosyl-1,2 dipalmitoylglycerol  (cytosol)

77. palmitoyl-UDP-glucosyltransferase (diglucosyl)
   Monoglucosyl-1,2 dipalmitoylglycerol + UDP-glucose ⇌ Diglucosyl-1,2 dipalmitoylglycerol + UDP  (cytosol)

78. RNA transcription
   0.5 CTP + 0.5 UTP + 2 ATP + 0.5 GTP + H2O → RNA transcription + 2 ADP + 2 Phosphate + PPi  (cytosol)

79. Fatty acid oxidation (n-C16:0)
   7 NADH + PPi + AMP + 8 Acetyl-CoA + 8 H+ + 7 FADH2 → 7 H2O + ATP + 7 NAD + 8 CoA + 7 FAD + Palmitate  (cytosol)

80. Phospholipase A1 (phosphatidate, n-C16:0) (periplasm), EC 3.1.1.32
   H2O + 1,2-dihexadecanoyl-sn-glycerol 3-phosphate ⇌ 2-hexadecanoyl-sn-glycerol 3-phosphate + H+ + Palmitate  (cytosol)

81. Lysophospholipase L2 (2-acylglycerophosphotidate, n-C16:0), EC 3.1.1.5
   H2O + 2-hexadecanoyl-sn-glycerol 3-phosphate ⇌ 2 H+ + Glycerol-3-phosphate + Palmitate  (cytosol)

82. Lysophospholipase L1 (2-acylglycerophosphotidate, n-C18:0) (periplasm), EC 3.1.1.5
   1-octadecanoyl-sn-glycerol 3-phosphate + H2O ⇌ ocdca + H+ + Glycerol-3-phosphate  (cytosol)

83. glycerol-3-phosphate acyltransferase (C14:0), EC 2.3.1.15
   Glycerol-3-phosphate + Myristoyl-ACP ⇌ 1-tetradecanoyl-sn-glycerol 3-phosphate + ACP  (cytosol)

84. 1-tetradecanoyl-sn-glycerol 3-phosphate O-acyltransferase (n-C14:0), EC 2.3.1.51
   1-tetradecanoyl-sn-glycerol 3-phosphate + H+ + Myristoyl-ACP ⇌ 1,2-ditetradecanoyl-sn-glycerol 3-phosphate + ACP  (cytosol)

85. CDP-diacylglycerol synthetase (n-C14:0), EC 2.7.7.41
   1,2-ditetradecanoyl-sn-glycerol 3-phosphate + CTP ⇌ CDP-1,2-ditetradecanoylglycerol + PPi + H+  (cytosol)

86. Phosphatidylglycerol synthase (n-C14:0), EC 2.7.8.5
   Glycerol-3-phosphate + CDP-1,2-ditetradecanoylglycerol ⇌ CMP + Phosphatidylglycerophosphate ditetradecanoyl  (cytosol)

87. diacylglycerol kinase (n-C14:0), EC 2.7.1.107
   ATP + 1,2-Diacyl-sn-glycerol ditetradecanoyl ⇌ ADP + 1,2-ditetradecanoyl-sn-glycerol 3-phosphate  (cytosol)

88. Phosphatidylglycerol synthase (n-C16:0), EC 2.7.8.5
   Glycerol-3-phosphate + CDP-1,2-dihexadecanoylglycerol ⇌ Phosphatidylglycerophosphate dihexadecanoyl + CMP  (cytosol)

89. Phospholipase A2 (phosphatidate, n-C18:0) (periplasm), EC 3.1.1.4
   1,2-dioctadecanoyl-sn-glycerol 3-phosphate + H2O ⇌ 2 H+ + ocdca + 1-octadecanoyl-sn-glycerol 3-phosphate  (cytosol)

90. diacylglycerol kinase (n-C16:0), EC 2.7.1.107
   ATP + 1,2-Diacyl-sn-glycerol dihexadecanoyl ⇌ ADP + 1,2-dihexadecanoyl-sn-glycerol 3-phosphate  (cytosol)

91. CDP-diacylglycerol synthetase (n-C16:0), EC 2.7.7.41
   1,2-dihexadecanoyl-sn-glycerol 3-phosphate + CTP ⇌ CDP-1,2-dihexadecanoylglycerol + PPi + H+  (cytosol)

92. DNA replication
   dATP + 0.5 dCTP + TTP + 0.5 dGTP + 4 ATP + H2O → DNA replication + 4 ADP + 4 Phosphate + PPi  (cytosol)

93. mevalonate kinase (gtp)
   GTP + Mevalonic acid ⇌ GDP + H+ + 5-phosphomevalonate  (cytosol)

94. Cofactor Pool
   0.005 BIOT + 0.005 PAN + 0.005 Pyridoxol + 0.005 Folate + 0.005 Nicotinamide + 0.005 ABEE + 0.005 Riboflavin + 0.005 Thiamin + 0.005 Co2+ + 0.005 Mn2+ + 0.005 Mg + 0.005 Na+ + 0.005 Ca2+ + 0.005 Fe2+ + 0.005 K+ + 0.005 Cl- + 0.005 Acetyl-CoA + 0.0005 CoA + 0.0005 FAD + 0.005 NAD + 0.005 NADH + 0.005 NADP + 0.005 NADPH + 0.005 ATP + 0.005 ADP + 0.5 Phosphate + 0.005 PPi + 0.005 GTP + 0.005 GDP → Cofactor Pool  (cytosol)

95. 5-formyltetrahydrofolate cyclo-ligase
   O2 + ADP + Phosphate + H+ + 5-Methyltetrahydrofolate → 2 H2O + ATP + 10-Formyltetrahydrofolate  (cytosol)

96. rxn41598_c, EC 1.18.6.2
   40 H2O + 40 ATP + N2 + 12 Reduced-ferredoxins ⇌ 40 ADP + 40 Phosphate + 2 NH3 + 26 H+ + 3 H2 + 12 Oxidized-ferredoxins  (cytosol)

97. biotin carboxylase, EC 6.3.4.14
   ATP + H2CO3 + Holo-[carboxylase] ⇌ Carboxybiotin-carboxyl-carrier protein + ADP + Phosphate + H+  (cytosol)
   Genes: sau:SA1434 or sau:SA1357

98. Acetyl-Coa Carboxylase (Biotin-Dependent), EC 6.4.1.2
   Acetyl-CoA + Carboxybiotin-carboxyl-carrier protein ⇌ Malonyl-CoA + Holo-[carboxylase]  (cytosol)
   Genes: sau:SA1522 or sau:SA1523

99. B-Ketoacyl Synthetase (Octadecanoate)
   16 NADPH + Acetyl-CoA + 23 H+ + 8 Malonyl-CoA → 7 H2O + 16 NADP + 9 CoA + 8 CO2 + ocdca  (cytosol)

100. cardiolipin synthase (periplasmic, n-C18:0)
   2 Phosphatidylglycerol dioctadecanoyl ⇌ cardiolipin tetraoctadecanoyl + Glycerol  (cytosol)

101. cardiolipin hydrolase (periplasm, n-C18:0)
   cardiolipin tetraoctadecanoyl + H2O ⇌ 1,2-dioctadecanoyl-sn-glycerol 3-phosphate + Phosphatidylglycerol dioctadecanoyl  (cytosol)

Genes: sau:SA0123, suz:MS7_0156, baco:OXB_0094, puv:PUV_23990, nid:NPIRD3C_0021, fra:Francci3_0224, ene:ENT_01630, reh:H16_B1699, saun:SAKOR_00356, grc:GI584_10235, sau:SA1349, sau:SA0946, wen:wHa_01880, emt:CPZ25_011810, gtl:EP073_00665, rir:BN877_I1276, cad:Curi_c28900, mev:Metev_1159, apai:APAC_0499, tjr:TherJR_1765, mzi:HWN40_09105, hmr:Hipma_0333, bmyo:BG05_2706, swa:A284_10550, mii:BTJ40_11310, pdh:B9T62_06150, cyc:PCC7424_2942, dfs:HGD76_03640, bcy:Bcer98_3449, lbh:Lbuc_1998, dfg:B0537_14065, slg:SLGD_02235, cdj:BFC22_03470, tpz:Tph_c18470, dpm:FNV33_04275, thl:TEH_17920, sau:SA1458, sam:MW1861, sam:MW2046, sau:SA0162, cbb:CLD_2374, sesp:BN6_39490, carc:NY10_1407, sau:SA0471, psf:PSE_3210, sau:SA1465, sac:SACOL2043, sud:ST398NM01_2268, sau:SA1860, bmyc:DJ92_1849, suu:M013TW_2598, sau:SA1348, sta:STHERM_c19760, sac:SACOL1561, suz:MS7_1710, kst:KSMBR1_2007, aae:aq_1630, dat:HRM2_10850, elp:P12B_c1661, sac:SACOL2392, sam:MW2318, sue:SAOV_2442c, sau:SA0785, suw:SATW20_00550, llm:llmg_2331, sau:SA0202, bfs:BF9343_2695, pbor:BSF38_00473, sau:SA1434, sau:SA1357, dak:DaAHT2_2074, taci:TDSAC_1224, sau:SA1290, sau:SA1170, rsa:RSal33209_0845, sac:SACOL0251, req:REQ_12270, sav:SAV2200, arm:ART_3754, sam:MW1964, sau:SA1131, sau:SA1132, ebw:BWG_0239, sam:MW2483, aoz:HUE56_19560, gur:Gura_3828, bju:BJ6T_83700, pmob:HG718_01310, pcay:FRD00_13355, pmz:HMPREF0659_A5818, metg:HT051_00430, sau:SA1940, sau:SA0131, sau:SA2155, sau:SA2400, vei:Veis_0353, lagg:B0E33_10030, sau:SA0911, sau:SA0910, sau:SA0912, sau:SA0913, fph:Fphi_1863, sam:MW1571, prd:F7984_04750, fes:HER31_17020, sau:SA1184, sau:SA2348, sau:SA0944, sau:SA0943-1, sau:SA0869, sau:SA1336, sau:SA1522, sau:SA1523, aprs:BI364_15345, sam:MW1728, mmw:Mmwyl1_0493, saa:SAUSA300_2611, sao:SAOUHSC_01611, sau:SA1236, mfol:DXT68_14260, sau:SA0894, rhj:HZY79_12550